Alternate Carbon Metabolism in an organism or community that the file does not name (part 2 of 2)
Subsystem of SRR9220106.asm1 (Gibbons-Lab/2021_microbiome_course_data), a genome-scale metabolic model of an organism or community that the file does not name. It holds 214 reactions and 269 genes.
The model file names no subsystems; reactions are grouped by the subsystem or pathway that their identifiers have in BiGG, VMH, KEGG or MetaCyc, so a group may be only a fragment of its pathway.

106. Acetyl-CoA:hexanoate-CoA transferase (HXCT), EC 2.8.3.8
   Acetyl-CoA + Hexanoate (n-C6:0) => Acetate + Hexanoyl-CoA (n-C6:0CoA)  (cytosol)
   Genes: k141_590_537 and k141_590_538
   MetaNetX MNXR100751

107. Phenylacetyl-CoA thioesterase (PACOAT)
   H2O + Phenylacetyl-CoA => CoA + H+ + Phenylacetic acid  (cytosol)
   Genes: k141_27_155

108. Aldehyde dehydrogenase (propanal, NADP) (ALDD3y)
   H2O + NADP+ + Propanal => 2 H+ + NADPH + Propionate (n-C3:0)  (cytosol)
   Genes: k141_217_22 or k141_234_255 or k141_493_35
   MetaNetX MNXR95754

109. Allose kinase (ALLK), EC 2.7.1.55
   D-Allose + ATP => ADP + D-Allose 6-phosphate + H+  (cytosol)
   Genes: k141_358_1
   KEGG R03576; MetaNetX MNXR95765

110. Allose 6-phosphate isomerase (ALLPI), EC 5.3.1.6
   D-Allose 6-phosphate <=> Allulose 6-phosphate  (cytosol)
   Genes: k141_358_8
   Rhea 28430, 28431; KEGG R09030; MetaNetX MNXR95766

111. Allantoate amidohydrolase (ALLTAMH), EC 3.5.3.9
   Allantoate + 2 H2O + 2 H+ => CO2 + 2 Ammonium + (-)-Ureidoglycolate  (cytosol)
   Genes: k141_497_12 or k141_497_13
   Rhea 32279, 32280; MetaNetX MNXR95768

112. Altronate hydrolase (ALTRH), EC 4.2.1.7
   D-Altronate => 2-Dehydro-3-deoxy-D-gluconate + H2O  (cytosol)
   Genes: k141_234_182
   Rhea 15957, 15958; KEGG R01540; MetaNetX MNXR138045

113. 2-dehydro-3-deoxygluconokinase (DDGLK), EC 2.7.1.178, 2.7.1.45
   2-Dehydro-3-deoxy-D-gluconate + ATP => 2-Dehydro-3-deoxy-D-gluconate 6-phosphate + ADP + H+  (cytosol)
   Genes: k141_493_200 or k141_562_14 or k141_590_417
   Rhea 14797, 14798; KEGG R01541; MetaNetX MNXR138209

114. L-fucose isomerase (ARABDI), EC 5.3.1.3
   D Arabinose <=> D-Ribulose  (cytosol)
   Genes: k141_477_20
   Rhea 13849, 13850; KEGG R01577; MetaNetX MNXR95909

115. L-arabinose isomerase (ARAI), EC 5.3.1.4, 5.3.1.5
   L-Arabinose <=> L-Ribulose  (cytosol)
   Genes: k141_183_128
   MetaNetX MNXR95922

116. L-ribulokinase (L-ribulose) (RBK_L1), EC 2.7.1.16
   ATP + L-Ribulose => ADP + H+ + L-Ribulose 5-phosphate  (cytosol)
   Genes: k141_183_127 or k141_395_170
   Rhea 22072, 22073; KEGG R02439; MetaNetX MNXR103433

117. L-ribulose-phosphate 4-epimerase (RBP4E), EC 5.1.3.4
   L-Ribulose 5-phosphate <=> D-Xylulose 5-phosphate  (cytosol)
   Genes: k141_183_129 or k141_217_91 or k141_247_137 or k141_493_26
   Rhea 22368, 22369; KEGG R05850; MetaNetX MNXR103434

118. L-ascorbate 6-phosphate lactonase (ASCBPL), EC 3.1.1.-
   L-ascorbate-6-phosphate + H2O => 3-keto-L-gulonate-6-phosphate + H+  (cytosol)
   Genes: k141_217_97
   Rhea 28803, 28804; KEGG R07677; MetaNetX MNXR138067

119. 3-keto-L-gulonate 6-phosphate decarboxylase (KG6PDC), EC 4.1.1.85
   3-keto-L-gulonate-6-phosphate + H+ => CO2 + L-Xylulose 5-phosphate  (cytosol)
   Genes: k141_217_93 or k141_493_24
   Rhea 14353, 14354; KEGG R07125; MetaNetX MNXR100935

120. L-xylulose 5-phosphate 3-epimerase (X5PL3E), EC 5.-.-.-, 5.1.3.22
   L-Xylulose 5-phosphate => L-Ribulose 5-phosphate  (cytosol)
   Genes: k141_217_92 or k141_493_25
   Rhea 18497, 18498; KEGG R03244; MetaNetX MNXR105224

121. 6-phospho-beta-glucosidase (BGLA1)
   6-Phospho-beta-D-glucosyl-(1,4)-D-glucose + H2O => D-Glucose 6-phosphate + D-Glucose  (cytosol)
   Genes: k141_234_381 or k141_395_147 or k141_477_111 or k141_493_165 or k141_590_30
   MetaNetX MNXR96242

122. 3,5-cyclic-nucleotide phosphodiesterase (CDGUNPD)
   Cyclic diguanosine monophosphate + H2O => 5-Phosphoguanylyl(3->5)guanosine + H+  (cytosol)
   Genes: k141_27_73 or k141_441_72 or k141_527_134 or k141_562_11 or k141_562_15 or k141_590_128 or k141_590_360 or k141_590_536 or k141_91_5
   MetaNetX MNXR96524

123. Cinnamate dioxygenase (CINNDO), EC 1.14.12.19
   Trans-Cinnamate + H+ + NADH + O2 => Cis-3-(3-carboxyethenyl)-3,5-cyclohexadiene-1,2-diol + NAD+  (cytosol)
   Genes: k141_527_170 and k141_527_171 and k141_527_172 and k141_527_174
   Rhea 25058, 25059; KEGG R06783; MetaNetX MNXR96722

124. 2,3-dihydroxycinnamate dehydrogenase (DHCIND), EC 1.3.1.87
   Cis-3-(3-carboxyethenyl)-3,5-cyclohexadiene-1,2-diol + NAD+ => 2,3-dihydroxicinnamic acid + H+ + NADH  (cytosol)
   Genes: k141_527_173
   Rhea 25066, 25067; KEGG R06785; MetaNetX MNXR97378

125. Cytidine hydrolase (CYTDH), EC 3.2.2.3, 3.2.2.8
   Cytidine + H2O => Cytosine + D-Ribose  (cytosol)
   Genes: k141_183_159 or k141_497_118 or k141_590_479
   Rhea 27958, 27959; KEGG R02137; MetaNetX MNXR97040

126. 2,3-diaminopropionate amonnia lyase (DAPAL), EC 4.3.1.15
   2,3-diaminopropionate + H2O + H+ => 2 Ammonium + Pyruvate  (cytosol)
   Genes: k141_234_411
   Rhea 22084, 22085; KEGG R00195; MetaNetX MNXR97138

127. Diacetylchitobiose-6-phosphate hydrolase (DC6PH)
   Diacetylchitobiose-6-phosphate + H2O => N-Acetyl-D-glucosamine 6-phosphate + N-Acetyl-D-glucosamine  (cytosol)
   Genes: k141_590_30
   MetaNetX MNXR96671

128. 2,5-diketo-D-gluconate reductase (DKGLCNR1)
   2,5-diketo-D-gluconate + H+ + NADPH => 2-Dehydro-L-gulonate + NADP+  (cytosol)
   Genes: k141_207_3 or k141_234_254
   MetaNetX MNXR97489

129. 2-Dehydro-L-gulonate reductase to gluconate (NADH) (2DGULRGx)
   2-Dehydro-L-gulonate + H+ + NADH => D-Gluconate + NAD+  (cytosol)
   Genes: k141_440_6
   MetaNetX MNXR94785

130. 2-Dehydro-L-gulonate reductase to gluconate (NADPH) (2DGULRGy)
   2-Dehydro-L-gulonate + H+ + NADPH => D-Gluconate + NADP+  (cytosol)
   Genes: k141_440_6
   MetaNetX MNXR94786

131. 2-dehydro-L-gulonate reductase (NADH) (2DGULRx)
   2-Dehydro-L-gulonate + H+ + NADH => L-Idonate + NAD+  (cytosol)
   Genes: k141_440_6
   MetaNetX MNXR94787

132. 2-dehydro-L-gulonate reductase (NADPH) (2DGULRy)
   2-Dehydro-L-gulonate + H+ + NADPH => L-Idonate + NADP+  (cytosol)
   Genes: k141_440_6
   MetaNetX MNXR94788

133. 2,5-diketo-D-gluconate reductase (NADH) (DKGLCNR2x)
   2,5-diketo-D-gluconate + H+ + NADH => 5-Dehydro-D-gluconate + NAD+  (cytosol)
   Genes: k141_440_6
   Rhea 30103, 30104; MetaNetX MNXR97490

134. 2,5-diketo-D-gluconate reductase (NADPH) (DKGLCNR2y), EC 1.1.1.215
   2,5-diketo-D-gluconate + H+ + NADPH => 5-Dehydro-D-gluconate + NADP+  (cytosol)
   Genes: k141_440_6
   Rhea 27634, 27635; KEGG R08879; MetaNetX MNXR97491

135. Deoxyribokinase (DRBK), EC 2.7.1.15
   ATP + Deoxyribose => 2-Deoxy-D-ribose 5-phosphate + ADP + H+  (cytosol)
   Genes: k141_236_3 or k141_493_200 or k141_590_657 or k141_599_30
   KEGG R02750; MetaNetX MNXR97781

136. Deoxyribose-phosphate aldolase (DRPA), EC 4.1.2.4
   2-Deoxy-D-ribose 5-phosphate => Acetaldehyde + Glyceraldehyde 3-phosphate  (cytosol)
   Genes: k141_183_207
   Rhea 12821, 12822; KEGG R01066; MetaNetX MNXR97787

137. Phosphopentomutase 2 (deoxyribose) (PPM2), EC 5.4.2.7
   2-Deoxy-D-ribose 1-phosphate <=> 2-Deoxy-D-ribose 5-phosphate  (cytosol)
   Genes: k141_183_205
   Rhea 25205, 25206; KEGG R02749; MetaNetX MNXR103116

138. D(-)-tartrate dehydratase (DTARTD), EC 4.2.1.81
   D-tartrate => H2O + Oxaloacetate  (cytosol)
   Genes: k141_217_182 or k141_395_97 or k141_477_57
   Rhea 18289, 18290; KEGG R00340; MetaNetX MNXR97802

139. D-fructose 1-phosphate phosphatase (F1PP)
   D-Fructose 1-phosphate + H2O => D-Fructose + Phosphate  (cytosol)
   Genes: k141_477_132 or k141_493_142 or k141_590_602 or k141_590_767

140. L-fucose isomerase (FCI), EC 5.3.1.3
   L-Fucose <=> L-fuculose  (cytosol)
   Genes: k141_477_20
   MetaNetX MNXR99468

141. L-fuculokinase (FCLK), EC 2.7.1.51
   ATP + L-fuculose => ADP + L-Fuculose 1-phosphate + H+  (cytosol)
   Genes: k141_477_19
   Rhea 12376, 12377; KEGG R03241; MetaNetX MNXR99469

142. Beta-fructofuranosidase (FFSD), EC 3.2.1.26
   H2O + Sucrose 6-phosphate => D-Fructose + D-Glucose 6-phosphate  (cytosol)
   Genes: k141_590_658
   KEGG R03921; MetaNetX MNXR99590

143. Fructose-1-phosphate kinase (FRUK), EC 2.7.1.56
   ATP + D-Fructose 1-phosphate => ADP + D-Fructose 1,6-bisphosphate + H+  (cytosol)
   Genes: k141_247_149 or k141_590_485
   Rhea 14213, 14214; MetaNetX MNXR99652

144. Fructoselysine 3-epimerase (FRULYSE)
   Psicoselysine <=> Fructoselysine  (cytosol)
   Genes: k141_247_150
   Rhea 28390, 28391; MetaNetX MNXR99654

145. Fructoselysine Kinase (FRULYSK)
   ATP + Fructoselysine => ADP + Fructoselysine Phosphate + H+  (cytosol)
   Genes: k141_247_149
   MetaNetX MNXR99655

146. Glycerol-2-phosphate phosphatase (G2PP), EC 3.1.3.19
   Glycerol 2-phosphate + H2O => Glycerol + Phosphate  (cytosol)
   Genes: k141_527_165
   Rhea 13105, 13106; KEGG R01043; MetaNetX MNXR99852

147. Glycerol 2-phosphate phosphatase (periplasmic) (G2PPpp), EC 3.1.3.19
   Glycerol 2-phosphate + H2O => Glycerol + Phosphate  (periplasm)
   Genes: k141_217_245 or k141_441_136
   Rhea 13105, 13106; KEGG R01043; MetaNetX MNXR99852

148. Galactarate dehydratase (GALCTD), EC 4.2.1.42
   D-Galactarate => 5-Dehydro-4-deoxy-D-glucarate + H2O  (cytosol)
   Genes: k141_234_146 or k141_94_10
   Rhea 16005, 16006; KEGG R05608; MetaNetX MNXR99955

149. 5-dehydro-4-deoxyglucarate aldolase (GLCRAL), EC 4.1.2.20
   5-Dehydro-4-deoxy-D-glucarate => 2-Hydroxy-3-oxopropanoate + Pyruvate  (cytosol)
   Genes: k141_234_148
   Rhea 27726, 27727; KEGG R02754; MetaNetX MNXR100219

150. Hydroxypyruvate isomerase (HPYRI), EC 5.3.1.22
   Hydroxypyruvate <=> 2-Hydroxy-3-oxopropanoate  (cytosol)
   Genes: k141_477_85 or k141_497_6
   Rhea 11952, 11953; KEGG R01394; MetaNetX MNXR100692

151. Tartronate semialdehyde reductase (TRSARr), EC 1.1.1.60
   2-Hydroxy-3-oxopropanoate + H+ + NADH <=> (R)-Glycerate + NAD+  (cytosol)
   Genes: k141_234_149 or k141_497_7
   Rhea 18845, 18846; KEGG R01745; MetaNetX MNXR100682

152. L-galactonate oxidoreductase (GALCTLO), EC 1.1.1.
   L-Galactonate + NAD+ => H+ + NADH + D-Tagaturonate  (cytosol)
   Genes: k141_183_229
   Rhea 30183, 30184; MetaNetX MNXR99956

153. Glucuronate isomerase (D-galacturonate) (GUI2), EC 5.3.1.12
   D-Galacturonate <=> D-Tagaturonate  (cytosol)
   Genes: k141_234_181
   KEGG R01983; MetaNetX MNXR100469

154. Tagaturonate reductase (TAGURr), EC 1.1.1.58
   D-Altronate + NAD+ <=> H+ + NADH + D-Tagaturonate  (cytosol)
   Genes: k141_395_160
   Rhea 17813, 17814; KEGG R02555; MetaNetX MNXR104710

155. Galactonate dehydratase (GALCTND), EC 4.2.1.140, 4.2.1.6
   D-Galactonate => 2-Dehydro-3-deoxy-D-galactonate + H2O  (cytosol)
   Genes: k141_493_137
   Rhea 18649, 18650; KEGG R03033; MetaNetX MNXR99957

156. 2-dehydro-3-deoxygalactonokinase (DDGALK), EC 2.7.1.178, 2.7.1.58
   2-Dehydro-3-deoxy-D-galactonate + ATP => 2-Dehydro-3-deoxy-D-galactonate 6-phosphate + ADP + H+  (cytosol)
   Genes: k141_493_139
   Rhea 16525, 16526; KEGG R03387; MetaNetX MNXR97213

157. Aldose-1-epimerase (GALM2pp), EC 5.1.3.3
   Beta D-Galactose => D-Galactose  (periplasm)
   Genes: k141_590_698
   Rhea 28675, 28676; MetaNetX MNXR99987

158. A-galactosidase (melibiose) (GALS3), EC 3.2.1.22
   H2O + Melibiose => D-Galactose + D-Glucose  (cytosol)
   Genes: k141_217_185 or k141_441_155 or k141_590_763
   MetaNetX MNXR138470

159. Galactokinase (GALKr), EC 2.7.1.6
   ATP + D-Galactose <=> ADP + Alpha-D-Galactose 1-phosphate + H+  (cytosol)
   Genes: k141_590_326 or k141_590_699
   Rhea 13553, 13554; KEGG R01092; MetaNetX MNXR99985

160. Glucarate dehydratase (GLCRD), EC 4.2.1.40
   D-Glucarate => 5-Dehydro-4-deoxy-D-glucarate + H2O  (cytosol)
   Genes: k141_477_34 or k141_477_35
   Rhea 14573, 14574; KEGG R02752; MetaNetX MNXR100220

161. Galactitol-1-phosphate dehydrogenase (GLTPD), EC 1.1.1.251
   Galactitol 1-phosphate + NAD+ <=> H+ + NADH + D-Tagatose 6-phosphate  (cytosol)
   Genes: k141_217_251 or k141_395_129 or k141_493_63 or k141_590_408
   KEGG R05571; MetaNetX MNXR100275

162. Phosphofructokinase (PFK_2), EC 2.7.1.11, 2.7.1.144, 2.7.1.56
   ATP + D-Tagatose 6-phosphate => ADP + H+ + D-Tagatose 1,6-biphosphate  (cytosol)
   Genes: k141_247_149 or k141_590_18 or k141_590_412 or k141_599_66
   Rhea 12420, 12421; KEGG R03236; MetaNetX MNXR102509

163. Glycolate oxidase (GLYCTO2)
   Glycolate + Ubiquinone-8 => Glyoxylate + Ubiquinol-8  (cytosol)
   Genes: k141_234_291 or (k141_234_291 and k141_234_292 and k141_234_293)
   MetaNetX MNXR100339

164. Glycolate oxidase (GLYCTO3)
   Glycolate + Menaquinone 8 => Glyoxylate + Menaquinol 8  (cytosol)
   Genes: k141_234_291 or (k141_234_291 and k141_234_292 and k141_234_293)
   MetaNetX MNXR100340

165. Glycolate oxidase (GLYCTO4)
   2-Demethylmenaquinone 8 + Glycolate => 2-Demethylmenaquinol 8 + Glyoxylate  (cytosol)
   Genes: k141_234_291 or (k141_234_291 and k141_234_292 and k141_234_293)
   MetaNetX MNXR100341

166. 3-phosphohydroxypyruvate phosphatase (HPYRP)
   3-Phosphohydroxypyruvate + H2O => Hydroxypyruvate + Phosphate  (cytosol)
   Genes: k141_590_109

167. Hydroxypyruvate reductase (NADH) (HPYRRx), EC 1.1.1.26, 1.1.1.29, 1.1.1.81
   H+ + Hydroxypyruvate + NADH => (R)-Glycerate + NAD+  (cytosol)
   Genes: k141_141_161 or k141_234_370 or k141_27_139 or k141_440_6 or k141_82_6
   Rhea 17905, 17906; KEGG R01388; MetaNetX MNXR100325

168. Hydroxypyruvate reductase (NADPH) (HPYRRy), EC 1.1.1.79, 1.1.1.81
   H+ + Hydroxypyruvate + NADPH => (R)-Glycerate + NADP+  (cytosol)
   Genes: k141_141_161 or k141_234_370 or k141_440_6
   Rhea 18657, 18658; KEGG R01392; MetaNetX MNXR100336

169. Myo-Inositol:oxygen oxidoreductase (INOSTO), EC 1.13.99.1
   Myo-Inositol + O2 <=> D-Glucuronate + H2O + H+  (cytosol)
   Genes: k141_247_33
   Rhea 23696, 23697; KEGG R01184; MetaNetX MNXR100839

170. Glucuronate isomerase (D-glucuronate) (GUI1), EC 5.3.1.12
   D-Glucuronate <=> D-Fructuronate  (cytosol)
   Genes: k141_234_181
   Rhea 13049, 13050; KEGG R01482; MetaNetX MNXR100468

171. Mannonate oxidoreductase (MANAO), EC 1.1.1.57
   D-Mannonate + NAD+ <=> D-Fructuronate + H+ + NADH  (cytosol)
   Genes: k141_183_272 or k141_395_131
   Rhea 15729, 15730; KEGG R02454; MetaNetX MNXR101389

172. B-galactosidase (LACZ), EC 3.2.1.108, 3.2.1.23
   H2O + Lactose => D-Galactose + D-Glucose  (cytosol)
   Genes: k141_441_104 or k141_590_450
   Rhea 10076, 10077; KEGG R01100, R06114; MetaNetX MNXR101000

173. B-galactosidase (LACZpp), EC 3.2.1.108, 3.2.1.23
   H2O + Lactose => D-Galactose + D-Glucose  (periplasm)
   Genes: k141_590_450
   Rhea 10076, 10077; KEGG R01100, R06114; MetaNetX MNXR101000

174. Lyxose isomerase (LYXI), EC 5.3.1.-
   L-Lyxose => L-Xylulose  (cytosol)
   Genes: k141_599_53
   KEGG R01906; MetaNetX MNXR138561

175. L-xylulokinase (XYLK2), EC 2.7.1.53
   ATP + L-Xylulose => ADP + H+ + L-Xylulose 5-phosphate  (cytosol)
   Genes: k141_183_127 or k141_493_23
   Rhea 18869, 18870; KEGG R01901; MetaNetX MNXR138925

176. Malate decarboxylating oxidoreductase (decarboxylating) (MALDDH), EC 1.1.1.83
   D-Malate + NAD+ => CO2 + NADH + Pyruvate  (cytosol)
   Genes: k141_590_96
   Rhea 18365, 18366; KEGG R00215; MetaNetX MNXR101339

177. 2-O-alpha-mannosyl-6-phosphate-D-glycerate hydrolase (MANPGH), EC 3.2.1.170
   H2O + 2(alpha-D-Mannosyl-6-phosphate)-D-glycerate => (R)-Glycerate + D-Mannose 6-phosphate  (cytosol)
   Genes: k141_527_28
   KEGG R09645; MetaNetX MNXR101397

178. Mannose 6-phosphate phosphatase (MN6PP)
   H2O + D-Mannose 6-phosphate => D-Mannose + Phosphate  (cytosol)
   Genes: k141_180_23 or k141_493_142 or k141_590_22 or k141_590_767
   Rhea 28554, 28555; MetaNetX MNXR101671

179. Hexokinase (D-mannose:ATP) (HEX4), EC 2.7.1.1, 2.7.1.7
   ATP + D-Mannose => ADP + H+ + D-Mannose 6-phosphate  (cytosol)
   Genes: k141_141_77 or k141_441_147
   Rhea 11028, 11029; KEGG R01326; MetaNetX MNXR95795

180. Phosphomannomutase (PMANM), EC 5.4.2.8
   D-Mannose 1-phosphate <=> D-Mannose 6-phosphate  (cytosol)
   Genes: k141_234_98 or k141_590_312 or k141_590_329
   Rhea 11140, 11141; KEGG R01818; MetaNetX MNXR101729

181. 1-O-Methyl-Beta-D-glucuronidase (METGLCUR)
   H2O + 1-O-methyl-Beta-D-glucuronate => D-Glucuronate + Methanol  (cytosol)
   Genes: k141_395_91

182. Alcohol dehydrogenase (methanol) (ALCD1), EC 1.1.1.244
   Methanol + NAD+ <=> Formaldehyde + H+ + NADH  (cytosol)
   Genes: k141_441_116 or k141_493_36 or k141_590_28
   Rhea 19401, 19402; KEGG R00605; MetaNetX MNXR95708

183. D-mannonate hydrolyase (MNNH), EC 4.2.1.8
   D-Mannonate => 2-Dehydro-3-deoxy-D-gluconate + H2O  (cytosol)
   Genes: k141_183_273
   Rhea 20097, 20098; KEGG R05606; MetaNetX MNXR138624

184. 2-Oxobutanoate formate lyase (OBTFL), EC 2.3.1.54
   2-Oxobutanoate + CoA => Formate + Propanoyl-CoA  (cytosol)
   Genes: k141_444_98 or k141_527_211 or k141_94_20 or (k141_234_157 and k141_444_99) or (k141_444_98 and k141_444_99) or (k141_512_2 and k141_94_20) or (k141_444_98 and k141_444_99 and k141_527_211)
   Rhea 28054, 28055; KEGG R06987; MetaNetX MNXR102135

185. Formyl-CoA Transferase (FORCT), EC 2.8.3.16
   Formyl-CoA(4-) + Oxalate <=> Formate + Oxalyl-CoA  (cytosol)
   Genes: k141_590_669
   Rhea 16545, 16546; KEGG R07290; MetaNetX MNXR99616

186. Oxalyl-CoA decarboxylase (OXCDC), EC 4.1.1.8
   H+ + Oxalyl-CoA => CO2 + Formyl-CoA(4-)  (cytosol)
   Genes: k141_590_668
   Rhea 19333, 19334; KEGG R01908; MetaNetX MNXR102239

187. Phytase (periplasm) (PHYTSpp)
   6 H2O + Myo-Inositol hexakisphosphate => Myo-Inositol + 6 Phosphate  (periplasm)
   Genes: k141_444_21
   MetaNetX MNXR102659

188. Propane-1,2-diol:NADP+ 1-oxidoreductase (PPDOy), EC 1.1.1
   H+ + D-Lactaldehyde + NADPH => (R)-Propane-1,2-diol + NADP+  (cytosol)
   Genes: k141_234_254 or k141_441_86
   MetaNetX MNXR103108

189. Phenylpropanoate Dioxygenase (PPPNDO), EC 1.14.12.19
   H+ + NADH + O2 + Phenylpropanoate => Cis-3-(3-carboxyethyl)-3,5-cyclohexadiene-1,2-diol + NAD+  (cytosol)
   Genes: k141_527_170 and k141_527_171 and k141_527_172 and k141_527_174
   Rhea 20357, 20358; MetaNetX MNXR103134

190. 2,3-dihydroxyphenylpropionate dehydrogenase (DHPPD), EC 1.3.1.87
   Cis-3-(3-carboxyethyl)-3,5-cyclohexadiene-1,2-diol + NAD+ => 3-(2,3-Dihydroxyphenyl)propanoate + H+ + NADH  (cytosol)
   Genes: k141_527_173
   Rhea 25062, 25063; MetaNetX MNXR97434

191. Ribose 5-phosphate phosphatase (R5PPpp)
   H2O + Alpha-D-Ribose 5-phosphate => Phosphate + D-Ribose  (periplasm)
   Genes: k141_217_245 or k141_441_136
   MetaNetX MNXR103410

192. L-rhamnose isomerase (RMI), EC 5.3.1.14
   L-Rhamnose <=> L-Rhamnulose  (cytosol)
   Genes: k141_599_53
   Rhea 23160, 23161; KEGG R02437; MetaNetX MNXR104038

193. Rhamnulokinase (RMK), EC 2.7.1.5
   ATP + L-Rhamnulose => ADP + H+ + L-Rhamnulose 1-phosphate  (cytosol)
   Genes: k141_599_54
   Rhea 20117, 20118; KEGG R03014; MetaNetX MNXR104039

194. Ribulose-5-Phosphate Phosphatase (RU5PP)
   H2O + D-Ribulose 5-phosphate => Phosphate + D-Ribulose  (cytosol)
   Genes: k141_590_602

195. Sucrose hydrolyzing enzyme (SUCR), EC 2.4.1.10, 2.4.1.4, 2.4.1.9, 3.2.1.10, 3.2.1.20, 3.2.1.26, 3.2.1.48
   H2O + Sucrose => D-Fructose + D-Glucose  (cytosol)
   Genes: k141_217_45 or k141_590_658
   KEGG R00801, R06087; MetaNetX MNXR104638

196. D Tagatose 1 phosphate kinase (TAG1PK)
   ATP + D-Tagatose-1-phosphate => ADP + 3 H+ + D-Tagatose 1,6-biphosphate  (cytosol)
   Genes: k141_590_18
   MetaNetX MNXR104664

197. L(+)-tartrate dehydratase (TARTD), EC 4.2.1.32
   L-tartrate => H2O + Oxaloacetate  (cytosol)
   Genes: k141_234_209 and k141_234_210
   Rhea 15413, 15414; KEGG R00339; MetaNetX MNXR104718

198. Taurine dioxygenase (TAUDO), EC 1.14.11.17
   2-Oxoglutarate + O2 + Taurine => Aminoacetaldehyde + CO2 + H+ + Sulfite + Succinate  (cytosol)
   Genes: k141_441_124
   Rhea 15909, 15910; KEGG R05320; MetaNetX MNXR104730

199. Alpha,alpha-trehalase (periplasm) (TREHpp), EC 3.2.1.28
   H2O + Trehalose => 2 D-Glucose  (periplasm)
   Genes: k141_141_20
   Rhea 20868, 20869; KEGG R00010, R06103; MetaNetX MNXR95163

200. UDP-N-acetyl-D-galactosamine pyrophosphohydrolase (periplasm) (UACGALPpp), EC 3.6.1.45
   H2O + UDP-N-acetyl-D-galactosamine => N-Acetyl-D-galactosamine 1-phosphate + 2 H+ + UMP  (periplasm)
   Genes: k141_441_231
   MetaNetX MNXR105017

201. N-acetyl-D-galactosamine 1-phosphatase (periplasm) (ACGAL1PPpp), EC 3.1.3.10
   N-Acetyl-D-galactosamine 1-phosphate + H2O => N-Acetyl-D-galactosamine + Phosphate  (periplasm)
   MetaNetX MNXR95233

202. UDP-N-acetyl-D-glucosamine pyrophosphohydrolase (periplasm) (UACGAMPpp), EC 3.6.1.45
   H2O + UDP-N-acetyl-D-glucosamine => N-Acetyl-D-glucosamine 1-phosphate + 2 H+ + UMP  (periplasm)
   Genes: k141_441_231
   MetaNetX MNXR105020

203. UDPgalactose pyrophosphohydrolase (UDPGALPpp), EC 3.6.1.45
   H2O + UDPgalactose => Alpha-D-Galactose 1-phosphate + 2 H+ + UMP  (periplasm)
   Genes: k141_441_231
   MetaNetX MNXR105060

204. D-galactose 1-phosphatase (GAL1PPpp), EC 3.1.3.94
   Alpha-D-Galactose 1-phosphate + H2O => D-Galactose + Phosphate  (periplasm)
   Genes: k141_528_20
   Rhea 29315, 29316; KEGG R10622; MetaNetX MNXR99922

205. UDPglucose pyrophosphohydrolase (UDPGPpp), EC 3.6.1.45, 3.6.1.8, 3.6.1.9
   H2O + UDPglucose => D-Glucose 1-phosphate + 2 H+ + UMP  (periplasm)
   Genes: k141_441_231
   Rhea 29555, 29556; KEGG R00287; MetaNetX MNXR143430

206. UDP-D-glucuronate pyrophosphohydrolase (periplasm) (UGLCURPpp)
   H2O + UDP-D-glucuronate => D-Glucuronate 1-phosphate + 2 H+ + UMP  (periplasm)
   Genes: k141_441_231
   Rhea 29559, 29560; MetaNetX MNXR105055

207. Uridine hydrolase (URIH), EC 3.2.2.3
   H2O + Uridine => D-Ribose + Uracil  (cytosol)
   Genes: k141_183_159 or k141_497_118 or k141_590_479
   Rhea 15577, 15578; KEGG R01080; MetaNetX MNXR105161

208. Acyl-CoA dehydrogenase (pentanoyl-CoA) (VCOAD)
   FAD + Pentanoyl-CoA <=> FADH2 + Pent-2-enoyl-CoA  (cytosol)
   Genes: k141_183_149 or k141_378_75
   Rhea 43456, 43457; MetaNetX MNXR105196

209. Xylose isomerase (XYLI1), EC 5.3.1.5
   D-Xylose <=> D-Xylulose  (cytosol)
   Genes: k141_493_8
   Rhea 22816, 22817; KEGG R01432; MetaNetX MNXR105253

210. Xylulokinase (XYLK), EC 2.7.1.17
   ATP + D-Xylulose => ADP + H+ + D-Xylulose 5-phosphate  (cytosol)
   Genes: k141_183_127 or k141_493_7
   Rhea 10964, 10965; KEGG R01639; MetaNetX MNXR105255

211. Gamma-glutamyl-gamma aminobutyric acid dehydrogenase (GGGABADr), EC 1.2.1.-
   Gamma-glutamyl-gamma-butyraldehyde + H2O + NADP+ <=> Gamma-glutamyl-gamma aminobutyric acid + 2 H+ + NADPH  (cytosol)
   Genes: k141_27_88
   Rhea 28410, 28411; KEGG R07418; MetaNetX MNXR100113

212. Gamma-glutamyl-gamma-aminobutyric acid hydrolase (GGGABAH), EC 3.5.1.94
   Gamma-glutamyl-gamma aminobutyric acid + H2O => 4-Aminobutanoate + L-Glutamate  (cytosol)
   Genes: k141_27_86
   Rhea 19737, 19738; KEGG R07419; MetaNetX MNXR100114

213. Gamma glutamyl putrescine synthase (GGPTRCS), EC 6.3.1.11
   ATP + L-Glutamate + Putrescine => ADP + Gamma-glutamyl-putrescine + H+ + Phosphate  (cytosol)
   Genes: k141_27_85
   MetaNetX MNXR100132

214. Gamma glutamyl putrescine oxidase (GGPTRCO)
   Gamma-glutamyl-putrescine + H2O + O2 => Gamma-glutamyl-gamma-butyraldehyde + Hydrogen peroxide + Ammonium  (cytosol)
   Genes: k141_27_89
   MetaNetX MNXR100131